Streptomycin biosynthesis in Alkalilimnicola ehrlichei (strain MLHE-1)
Subsystem of Path2Models BMID000000140540, a genome-scale metabolic model of Alkalilimnicola ehrlichei (strain MLHE-1). It holds 8 reactions and 13 genes.
The model assigns no subsystems; reactions are grouped by the KEGG pathway of their KEGG reaction, so a group may be only a fragment of its pathway. Arrows are two-way because the pipeline did not curate directions.

reaction | equation | compartment | EC | gene rule | PMID
ATP:D-glucose 6-phosphotransferase | H(+) + beta-D-glucose 6-phosphate(2-) + ADP <=> ATP + D-glucopyranose | intracellular | 2.7.1.1, 2.7.1.2 | Mlg_0008 | -
dTDP-6-deoxy-L-talose:NADP+ 4-oxidoreductase | H(+) + dTDP-4-dehydro-6-deoxy-L-mannose(2-) + NADPH <=> NADP(+) + dTDP-6-deoxy-beta-L-mannose | intracellular | 1.1.1.133, 1.1.1.134 | Mlg_2318 or MetaCyc_GHAX_2370_MONOMER | -
dTDP-4-dehydro-6-deoxy-D-glucose 3,5-epimerase | dTDP-4-dehydro-6-deoxy-L-mannose(2-) <=> dTDP-4-dehydro-6-deoxy-alpha-D-glucose | intracellular | 5.1.3.13 | Mlg_2320 or MetaCyc_GHAX_2372_MONOMER | -
dTDPglucose 4,6-hydro-lyase | H2O + dTDP-4-dehydro-6-deoxy-alpha-D-glucose <=> dTDP-alpha-D-glucose | intracellular | 4.2.1.46 | Mlg_2317 or Mlg_2802 or MetaCyc_GHAX_2369_MONOMER | -
dTTP:alpha-D-glucose-1-phosphate thymidylyltransferase | H(+) + diphosphate(3-) + dTDP-alpha-D-glucose <=> H(+) + dTTP(3-) + alpha-D-glucose 1-phosphate(2-) | intracellular | 2.7.7.24, 2.7.7.33 | Mlg_2319 or MetaCyc_GHAX_2371_MONOMER | -
alpha-D-Glucose 1-phosphate 1,6-phosphomutase | beta-D-glucose 6-phosphate(2-) <=> alpha-D-glucose 1-phosphate(2-) | intracellular | 5.4.2.2, 5.4.2.5 | Mlg_2845 | -
1D-myo-inositol-3-phosphate lyase (isomerizing) | beta-D-glucose 6-phosphate(2-) <=> 1D-myo-inositol 3-phosphate(2-) | intracellular | 5.5.1.4 | - | -
1D-myo-Inositol 3-phosphate phosphohydrolase | H2O + 1D-myo-inositol 3-phosphate(2-) <=> myo-inositol + phosphate | intracellular | 3.1.3.25 | Mlg_1244 or MetaCyc_GHAX_1276_MONOMER | -

Genes: Mlg_0008, Mlg_1244, MetaCyc_GHAX_1276_MONOMER, Mlg_2318, MetaCyc_GHAX_2370_MONOMER, Mlg_2320, MetaCyc_GHAX_2372_MONOMER, Mlg_2317, Mlg_2802, MetaCyc_GHAX_2369_MONOMER, Mlg_2319, MetaCyc_GHAX_2371_MONOMER, Mlg_2845